# Metabolic pathways - Microbacterium paludicola (part 4 of 7)
KEGG pathway mpal01100
Organism: Microbacterium paludicola (Prokaryotes > Bacteria > Actinomycetota > Microbacterium)
Projected from a reference pathway through KEGG orthologs, so not all of it need apply to this organism.

Adenine ribonucleotide degradation, AMP => Urate (module M00958, partly present)
Step 5: Inosine <=> Hypoxanthine. Inosine + Orthophosphate <=> Hypoxanthine + alpha-D-Ribose 1-phosphate (R01863, EC 2.4.2.1). Catalysed by purine-nucleoside phosphorylase: BO218_14875.
Step 6: Hypoxanthine <=> Xanthine. Reaction R01768 or R01769. No gene is listed for this step.
Step 7: Xanthine <=> Urate. Reaction R02103 or R02107. No gene is listed for this step.

Phenylalanine biosynthesis, chorismate => phenylpyruvate => phenylalanine (module M00024, partly present)
Step 1: Chorismate <=> Prephenate (R01715, EC 5.4.99.5). Catalysed by chorismate mutase: BO218_10420.
Step 2: Prephenate <=> Phenylpyruvate. Prephenate <=> Phenylpyruvate + H2O + CO2 (R01373, EC 4.2.1.51). Catalysed by prephenate dehydratase: BO218_07890.
Step 3: Phenylpyruvate <=> L-Phenylalanine. L-Phenylalanine + 2-Oxoglutarate <=> Phenylpyruvate + L-Glutamate (R00694, EC 2.6.1.1, 2.6.1.9). Catalysed by aspartate aminotransferase: BO218_06855; histidinol-phosphate aminotransferase: BO218_05855, BO218_11820.

Tyrosine biosynthesis, chorismate => HPP => tyrosine (module M00025, partly present)
Step 1: Chorismate <=> Prephenate. Reaction R01715 (BO218_10420), as in step 1 of module M00024.
Step 2: Prephenate <=> 3-(4-Hydroxyphenyl)pyruvate. Prephenate + NAD+ <=> 3-(4-Hydroxyphenyl)pyruvate + CO2 + NADH + H+ (R01728, EC 1.3.1.12). Catalysed by prephenate dehydrogenase: BO218_14135.
Step 3: 3-(4-Hydroxyphenyl)pyruvate <=> L-Tyrosine. L-Tyrosine + 2-Oxoglutarate <=> 3-(4-Hydroxyphenyl)pyruvate + L-Glutamate (R00734, EC 2.6.1.1, 2.6.1.9). Catalysed by aspartate aminotransferase: BO218_06855; histidinol-phosphate aminotransferase: BO218_05855, BO218_11820.

C1-unit interconversion, prokaryotes (module M00140, partly present)
Step 1: Tetrahydrofolate <=> 5,10-Methylenetetrahydrofolate. 5,10-Methylenetetrahydrofolate + Glycine + H2O <=> Tetrahydrofolate + L-Serine (R00945, EC 2.1.2.1). Catalysed by glycine hydroxymethyltransferase: BO218_14575.
Step 2: 5,10-Methylenetetrahydrofolate <=> 5,10-Methenyltetrahydrofolate. 5,10-Methylenetetrahydrofolate + NADP+ <=> 5,10-Methenyltetrahydrofolate + NADPH (R01220, EC 1.5.1.5). Catalysed by methylenetetrahydrofolate dehydrogenase (NADP+) / methenyltetrahydrofolate cyclohydrolase: BO218_14580.
Step 3: 5,10-Methenyltetrahydrofolate <=> 10-Formyltetrahydrofolate. 5,10-Methenyltetrahydrofolate + H2O <=> 10-Formyltetrahydrofolate + H+ (R01655, EC 3.5.4.9). Catalysed by methylenetetrahydrofolate dehydrogenase (NADP+) / methenyltetrahydrofolate cyclohydrolase: BO218_14580.
Step 4: 10-Formyltetrahydrofolate <=> Tetrahydrofolate. Reaction R00943. No gene is listed for this step.

Homoprotocatechuate degradation, homoprotocatechuate => 2-oxohept-3-enedioate (module M00533, partly present)
Step 1: 3,4-Dihydroxyphenylacetate <=> 2-Hydroxy-5-carboxymethylmuconate semialdehyde. Reaction R03303. No gene is listed for this step.
Step 2: 2-Hydroxy-5-carboxymethylmuconate semialdehyde <=> 5-Carboxymethyl-2-hydroxymuconate. 2-Hydroxy-5-carboxymethylmuconate semialdehyde + NAD+ + H2O <=> 5-Carboxymethyl-2-hydroxymuconate + NADH + H+ (R04418, EC 1.2.1.60). Catalysed by 5-carboxymethyl-2-hydroxymuconic-semialdehyde dehydrogenase: BO218_07725.
Step 3: 5-Carboxymethyl-2-hydroxymuconate <=> 5-Carboxy-2-oxohept-3-enedioate. Reaction R04379. No gene is listed for this step.
Step 4: 5-Carboxy-2-oxohept-3-enedioate <=> 2-Hydroxyhepta-2,4-dienedioate. 5-Carboxy-2-oxohept-3-enedioate <=> 2-Hydroxyhepta-2,4-dienedioate + CO2 (R04380, EC 4.1.1.68). Catalysed by 5-oxopent-3-ene-1,2,5-tricarboxylate decarboxylase / 2-hydroxyhepta-2,4-diene-1,7-dioate isomerase: BO218_07715.
Step 5: 2-Hydroxyhepta-2,4-dienedioate <=> 2-Oxohept-3-enedioate. 2-Oxohept-3-enedioate <=> 2-Hydroxyhepta-2,4-dienedioate (R04134, EC 5.3.3.-). Catalysed by 5-oxopent-3-ene-1,2,5-tricarboxylate decarboxylase / 2-hydroxyhepta-2,4-diene-1,7-dioate isomerase: BO218_07715.

Isoleucine biosynthesis, pyruvate => 2-oxobutanoate (module M00535, partly present)
Step 1: Pyruvate <=> (R)-2-Methylmalate. Reaction R07399. No gene is listed for this step.
Step 2: (R)-2-Methylmalate <=> 2-Methylmaleate. (R)-2-Methylmalate <=> 2-Methylmaleate + H2O (R03896, EC 4.2.1.35). Catalysed by 3-isopropylmalate/(R)-2-methylmalate dehydratase large subunit: BO218_03770; 3-isopropylmalate/(R)-2-methylmalate dehydratase small subunit: BO218_03765.
Step 3: 2-Methylmaleate <=> D-erythro-3-Methylmalate. 2-Methylmaleate + H2O <=> D-erythro-3-Methylmalate (R03898, EC 4.2.1.35). Catalysed by 3-isopropylmalate/(R)-2-methylmalate dehydratase large subunit: BO218_03770; 3-isopropylmalate/(R)-2-methylmalate dehydratase small subunit: BO218_03765.
Step 4: D-erythro-3-Methylmalate <=> 2-Oxobutanoate. 2-Oxobutanoate + CO2 + NADH + H+ <=> D-erythro-3-Methylmalate + NAD+ (R00994, EC 1.1.1.85). Catalysed by 3-isopropylmalate dehydrogenase: BO218_03890.

Cysteine biosynthesis, methionine => cysteine (module M00609, partly present)
Step 1: L-Methionine <=> S-Adenosyl-L-methionine. Orthophosphate + Diphosphate + S-Adenosyl-L-methionine <=> ATP + L-Methionine + H2O (R00177, EC 2.5.1.6). Catalysed by S-adenosylmethionine synthetase: BO218_02515.
Step 2: S-Adenosyl-L-methionine <=> S-Adenosyl-L-homocysteine. Reaction R10404. No gene is listed for this step.
Step 3: S-Adenosyl-L-homocysteine <=> S-Ribosyl-L-homocysteine. S-Adenosyl-L-homocysteine + H2O <=> S-Ribosyl-L-homocysteine + Adenine (R00194, EC 3.2.2.9). Catalysed by adenosylhomocysteine nucleosidase: BO218_07245.
Step 4: S-Ribosyl-L-homocysteine <=> L-Homocysteine. S-Ribosyl-L-homocysteine <=> (S)-4,5-Dihydroxypentane-2,3-dione + L-Homocysteine (R01291, EC 4.4.1.21). Catalysed by S-ribosylhomocysteine lyase: BO218_07450.
Step 5: L-Homocysteine <=> L-Cystathionine. Reaction R10305. No gene is listed for this step.
Step 6: L-Cystathionine <=> L-Cysteine. Reaction R01001. No gene is listed for this step.

Betaine degradation, bacteria, betaine => pyruvate (module M00975, partly present)
Step 1: Betaine <=> N,N-Dimethylglycine. Reaction R13016. No gene is listed for this step.
Step 2: N,N-Dimethylglycine <=> Sarcosine. Reaction R01564 or R01565 or R13028. No gene is listed for this step.
Step 3: Sarcosine <=> Glycine. Sarcosine + H2O + Oxygen <=> Glycine + Formaldehyde + Hydrogen peroxide (R00610, EC 1.5.3.1). Catalysed by sarcosine oxidase: BO218_14010.
Step 4: Glycine <=> L-Serine. Reaction R00945 (BO218_14575), as in step 1 of module M00140.
Step 5: L-Serine <=> Pyruvate. L-Serine <=> Pyruvate + Ammonia (R00220, EC 4.3.1.17, 4.3.1.19). Catalysed by L-serine dehydratase: BO218_07500; threonine dehydratase: BO218_01980.

Thiamine biosynthesis, archaea, AIR (+ NAD+) => TMP/TPP (module M00896, partly present)
Step 1: Glycine + NAD+ <=> ADP-5-ethyl-4-methylthiazole-2-carboxylate. Reaction R12026. No gene is listed for this step.
Step 2: ADP-5-ethyl-4-methylthiazole-2-carboxylate <=> 2-(2-Carboxy-4-methylthiazol-5-yl)ethyl phosphate. Reaction R10711. No gene is listed for this step.
Step 3: New starting compound: Aminoimidazole ribotide <=> 4-Amino-2-methyl-5-(phosphooxymethyl)pyrimidine. Reaction R03472. No gene is listed for this step.
Step 4: 4-Amino-2-methyl-5-(phosphooxymethyl)pyrimidine <=> 4-Amino-5-hydroxymethyl-2-methylpyrimidine diphosphate. Reaction R04509 (BO218_08555), as in step 3 of module M00899.
Step 5: 4-Amino-5-hydroxymethyl-2-methylpyrimidine diphosphate + 2-(2-Carboxy-4-methylthiazol-5-yl)ethyl phosphate <=> Thiamin monophosphate. 4-Amino-5-hydroxymethyl-2-methylpyrimidine diphosphate + 2-(2-Carboxy-4-methylthiazol-5-yl)ethyl phosphate <=> Thiamin monophosphate + Diphosphate + CO2 (R10712, EC 2.5.1.3). Catalysed by thiamine-phosphate pyrophosphorylase: BO218_08560.
Step 6: Thiamin monophosphate <=> Thiamin diphosphate. ATP + Thiamin monophosphate <=> ADP + Thiamin diphosphate (R00617, EC 2.7.4.16). Catalysed by thiamine-monophosphate kinase: BO218_03735.

Acylglycerol degradation (module M00098, partly present)
Step 1: Triacylglycerol <=> 1,2-Diacyl-sn-glycerol. Triacylglycerol + H2O <=> 1,2-Diacyl-sn-glycerol + Fatty acid (R02250, EC 3.1.1.3). Catalysed by triacylglycerol lipase: BO218_13910.
Step 2: 1,2-Diacyl-sn-glycerol <=> 1-Acylglycerol. 1,2-Diacyl-sn-glycerol + H2O <=> 1-Acylglycerol + Fatty acid (R02687, EC 3.1.1.3). Catalysed by triacylglycerol lipase: BO218_13910.
Step 3: 1-Acylglycerol <=> Glycerol. Reaction R01351. No gene is listed for this step.

Guanine ribonucleotide degradation, GMP => Urate (module M00959, partly present)
Step 1: GMP <=> Guanosine. GMP + H2O <=> Guanosine + Orthophosphate (R01227, EC 3.1.3.5). Catalysed by 5'-nucleotidase: BO218_02900, BO218_08600; 5'-nucleotidase: BO218_08985.
Step 2: Guanosine <=> Guanine. Guanosine + Orthophosphate <=> Guanine + alpha-D-Ribose 1-phosphate (R02147, EC 2.4.2.1). Catalysed by purine-nucleoside phosphorylase: BO218_14875.
Step 3: Guanine <=> Xanthine. Reaction R01676. No gene is listed for this step.
Step 4: Xanthine <=> Urate. Reaction R02103 or R02107. No gene is listed for this step.

Further reactions
- Acetoacetyl-[acp] <=> (3R)-3-Hydroxybutanoyl-[acyl-carrier protein]. (3R)-3-Hydroxybutanoyl-[acyl-carrier protein] + NADP+ <=> Acetoacetyl-[acp] + NADPH + H+ (R04533, EC 1.1.1.100). Catalysed by 3-oxoacyl-[acyl-carrier protein] reductase: BO218_04890, BO218_11290, BO218_11490, BO218_12370.
- But-2-enoyl-[acyl-carrier protein] <=> Butyryl-[acp]. Butyryl-[acp] + NADP+ <=> But-2-enoyl-[acyl-carrier protein] + NADPH + H+ (R04430, EC 1.3.1.104). Catalysed by enoyl-[acyl-carrier protein] reductase III: BO218_02695.
- Butyryl-[acp] + Malonyl-[acyl-carrier protein] <=> 3-Oxohexanoyl-[acp]. Butyryl-[acp] + Malonyl-[acyl-carrier protein] <=> 3-Oxohexanoyl-[acp] + CO2 + Acyl-carrier protein (R04952, EC 2.3.1.179). Catalysed by 3-oxoacyl-[acyl-carrier-protein] synthase II: BO218_04775, BO218_05575.
- 3-Oxohexanoyl-[acp] <=> (3R)-3-Hydroxyhexanoyl-[acyl-carrier protein]. (3R)-3-Hydroxyhexanoyl-[acyl-carrier protein] + NADP+ <=> 3-Oxohexanoyl-[acp] + NADPH + H+ (R04953, EC 1.1.1.100). Catalysed by 3-oxoacyl-[acyl-carrier protein] reductase: BO218_04890, BO218_11290, BO218_11490, BO218_12370.
- trans-Hex-2-enoyl-[acp] <=> Hexanoyl-[acp]. Hexanoyl-[acp] + NADP+ <=> trans-Hex-2-enoyl-[acp] + NADPH + H+ (R04956, EC 1.3.1.104). Catalysed by enoyl-[acyl-carrier protein] reductase III: BO218_02695.
- Hexanoyl-[acp] + Malonyl-[acyl-carrier protein] <=> 3-Oxooctanoyl-[acp]. Hexanoyl-[acp] + Malonyl-[acyl-carrier protein] <=> 3-Oxooctanoyl-[acp] + CO2 + Acyl-carrier protein (R04957, EC 2.3.1.179). Catalysed by 3-oxoacyl-[acyl-carrier-protein] synthase II: BO218_04775, BO218_05575.
- 3-Oxooctanoyl-[acp] <=> (3R)-3-Hydroxyoctanoyl-[acyl-carrier protein]. (3R)-3-Hydroxyoctanoyl-[acyl-carrier protein] + NADP+ <=> 3-Oxooctanoyl-[acp] + NADPH + H+ (R04536, EC 1.1.1.100). Catalysed by 3-oxoacyl-[acyl-carrier protein] reductase: BO218_04890, BO218_11290, BO218_11490, BO218_12370.
- trans-Oct-2-enoyl-[acp] <=> Octanoyl-[acp]. Octanoyl-[acp] + NADP+ <=> trans-Oct-2-enoyl-[acp] + NADPH + H+ (R04959, EC 1.3.1.104). Catalysed by enoyl-[acyl-carrier protein] reductase III: BO218_02695.
- Octanoyl-[acp] + Malonyl-[acyl-carrier protein] <=> 3-Oxodecanoyl-[acp]. Octanoyl-[acp] + Malonyl-[acyl-carrier protein] <=> 3-Oxodecanoyl-[acp] + CO2 + Acyl-carrier protein (R04960, EC 2.3.1.179). Catalysed by 3-oxoacyl-[acyl-carrier-protein] synthase II: BO218_04775, BO218_05575.
- 3-Oxodecanoyl-[acp] <=> (3R)-3-Hydroxydecanoyl-[acyl-carrier protein]. (3R)-3-Hydroxydecanoyl-[acyl-carrier protein] + NADP+ <=> 3-Oxodecanoyl-[acp] + NADPH (R04534, EC 1.1.1.100). Catalysed by 3-oxoacyl-[acyl-carrier protein] reductase: BO218_04890, BO218_11290, BO218_11490, BO218_12370.
- trans-Dec-2-enoyl-[acp] <=> Decanoyl-[acp]. Decanoyl-[acp] + NADP+ <=> trans-Dec-2-enoyl-[acp] + NADPH + H+ (R04962, EC 1.3.1.104). Catalysed by enoyl-[acyl-carrier protein] reductase III: BO218_02695.
- Decanoyl-[acp] + Malonyl-[acyl-carrier protein] <=> 3-Oxododecanoyl-[acp]. Decanoyl-[acp] + Malonyl-[acyl-carrier protein] <=> 3-Oxododecanoyl-[acp] + CO2 + Acyl-carrier protein (R04963, EC 2.3.1.179). Catalysed by 3-oxoacyl-[acyl-carrier-protein] synthase II: BO218_04775, BO218_05575.
- 3-Oxododecanoyl-[acp] <=> (3R)-3-Hydroxydodecanoyl-[acyl-carrier protein]. (3R)-3-Hydroxydodecanoyl-[acyl-carrier protein] + NADP+ <=> 3-Oxododecanoyl-[acp] + NADPH + H+ (R04964, EC 1.1.1.100). Catalysed by 3-oxoacyl-[acyl-carrier protein] reductase: BO218_04890, BO218_11290, BO218_11490, BO218_12370.
- trans-Dodec-2-enoyl-[acp] <=> Dodecanoyl-[acyl-carrier protein]. Dodecanoyl-[acyl-carrier protein] + NADP+ <=> trans-Dodec-2-enoyl-[acp] + NADPH + H+ (R04725, EC 1.3.1.104). Catalysed by enoyl-[acyl-carrier protein] reductase III: BO218_02695.
- Dodecanoyl-[acyl-carrier protein] + Malonyl-[acyl-carrier protein] <=> 3-Oxotetradecanoyl-[acp]. Dodecanoyl-[acyl-carrier protein] + Malonyl-[acyl-carrier protein] <=> 3-Oxotetradecanoyl-[acp] + CO2 + Acyl-carrier protein (R04726, EC 2.3.1.179). Catalysed by 3-oxoacyl-[acyl-carrier-protein] synthase II: BO218_04775, BO218_05575.
- 3-Oxotetradecanoyl-[acp] <=> (3R)-3-Hydroxytetradecanoyl-[acyl-carrier protein]. (3R)-3-Hydroxytetradecanoyl-[acyl-carrier protein] + NADP+ <=> 3-Oxotetradecanoyl-[acp] + NADPH + H+ (R04566, EC 1.1.1.100). Catalysed by 3-oxoacyl-[acyl-carrier protein] reductase: BO218_04890, BO218_11290, BO218_11490, BO218_12370.
- trans-Tetradec-2-enoyl-[acp] <=> Tetradecanoyl-[acp]. Tetradecanoyl-[acp] + NADP+ <=> trans-Tetradec-2-enoyl-[acp] + NADPH + H+ (R04967, EC 1.3.1.104). Catalysed by enoyl-[acyl-carrier protein] reductase III: BO218_02695.
- Tetradecanoyl-[acp] + Malonyl-[acyl-carrier protein] <=> 3-Oxohexadecanoyl-[acp]. Tetradecanoyl-[acp] + Malonyl-[acyl-carrier protein] <=> 3-Oxohexadecanoyl-[acp] + CO2 + Acyl-carrier protein (R04968, EC 2.3.1.179). Catalysed by 3-oxoacyl-[acyl-carrier-protein] synthase II: BO218_04775, BO218_05575.
- 3-Oxohexadecanoyl-[acp] <=> (3R)-3-Hydroxypalmitoyl-[acyl-carrier protein]. (3R)-3-Hydroxypalmitoyl-[acyl-carrier protein] + NADP+ <=> 3-Oxohexadecanoyl-[acp] + NADPH + H+ (R04543, EC 1.1.1.100). Catalysed by 3-oxoacyl-[acyl-carrier protein] reductase: BO218_04890, BO218_11290, BO218_11490, BO218_12370.
- trans-Hexadec-2-enoyl-[acp] <=> Hexadecanoyl-[acp]. Hexadecanoyl-[acp] + NADP+ <=> trans-Hexadec-2-enoyl-[acp] + NADPH + H+ (R04970, EC 1.3.1.104). Catalysed by enoyl-[acyl-carrier protein] reductase III: BO218_02695.
- 3-Hydroxypropionyl-CoA <=> Propenoyl-CoA. 3-Hydroxypropionyl-CoA <=> Propenoyl-CoA + H2O (R03045, EC 4.2.1.17). Catalysed by enoyl-CoA hydratase: BO218_08595.
- Propanoyl-CoA <=> (S)-Methylmalonyl-CoA. ATP + Propanoyl-CoA + HCO3- <=> ADP + Orthophosphate + (S)-Methylmalonyl-CoA (R01859, EC 6.4.1.3). Catalysed by acetyl-CoA/propionyl-CoA/long-chain acyl-CoA carboxylase, biotin carboxylase, biotin carboxyl carrier protein: BO218_14890; propionyl-CoA/long-chain acyl-CoA carboxylase carboxyl transferase subunit: BO218_14925.
- Catechol <=> 2-Hydroxymuconate semialdehyde. Catechol + Oxygen <=> 2-Hydroxymuconate semialdehyde (R00816, EC 1.13.11.2). Catalysed by catechol 2,3-dioxygenase: BO218_10035.
- Acetaldehyde <=> Acetyl-CoA. Acetaldehyde + CoA + NAD+ <=> Acetyl-CoA + NADH + H+ (R00228, EC 1.2.1.10). Catalysed by acetaldehyde dehydrogenase / alcohol dehydrogenase: BO218_05460.
- 4-Methylcatechol <=> 2-Hydroxy-5-methyl-cis,cis-muconic semialdehyde. 4-Methylcatechol + Oxygen <=> 2-Hydroxy-5-methyl-cis,cis-muconic semialdehyde (R05295, EC 1.13.11.2). Catalysed by catechol 2,3-dioxygenase: BO218_10035.
- OPC8-CoA <=> trans-2-Enoyl-OPC8-CoA. OPC8-CoA + FAD <=> trans-2-Enoyl-OPC8-CoA + FADH2 (R07888, EC 1.3.3.6). Catalysed by acyl-CoA oxidase: BO218_09670.
- 3-Oxo-OPC8-CoA <=> OPC6-CoA. OPC6-CoA + Acetyl-CoA <=> CoA + 3-Oxo-OPC8-CoA (R07891, EC 2.3.1.16). Catalysed by acetyl-CoA acyltransferase: BO218_04540.
- OPC6-CoA <=> trans-2-Enoyl-OPC6-CoA. OPC6-CoA + FAD <=> trans-2-Enoyl-OPC6-CoA + FADH2 (R07892, EC 1.3.3.6). Catalysed by acyl-CoA oxidase: BO218_09670.
- 3-Oxo-OPC6-CoA <=> OPC4-CoA. OPC4-CoA + Acetyl-CoA <=> CoA + 3-Oxo-OPC6-CoA (R07895, EC 2.3.1.16). Catalysed by acetyl-CoA acyltransferase: BO218_04540.
- OPC4-CoA <=> trans-2-Enoyl-OPC4-CoA. OPC4-CoA + FAD <=> trans-2-Enoyl-OPC4-CoA + FADH2 (R07896, EC 1.3.3.6). Catalysed by acyl-CoA oxidase: BO218_09670.
- 3-Oxo-OPC4-CoA <=> (+)-7-Isojasmonic acid CoA. (+)-7-Isojasmonic acid CoA + Acetyl-CoA <=> CoA + 3-Oxo-OPC4-CoA (R07899, EC 2.3.1.16). Catalysed by acetyl-CoA acyltransferase: BO218_04540.
- 2-Oxoglutarate <=> L-Glutamate. L-Glutamate + NADP+ + H2O <=> 2-Oxoglutarate + Ammonia + NADPH + H+ (R00248, EC 1.4.1.13, 1.4.1.4). Catalysed by glutamate dehydrogenase (NADP+): BO218_01895; glutamate synthase (NADPH) large chain: BO218_02590; glutamate synthase (NADPH) small chain: gltD (BO218_02595).
- D-Erythrose 4-phosphate + Glycerone phosphate <=> Sedoheptulose 1,7-bisphosphate. Sedoheptulose 1,7-bisphosphate <=> Glycerone phosphate + D-Erythrose 4-phosphate (R01829, EC 4.1.2.13). Catalysed by fructose-bisphosphate aldolase, class II: BO218_02060.
- 5'-Methylthioadenosine <=> 5-Methylthio-D-ribose. 5'-Methylthioadenosine + H2O <=> Adenine + 5-Methylthio-D-ribose (R01401, EC 3.2.2.9). Catalysed by adenosylhomocysteine nucleosidase: BO218_07245.
- Geranylgeranyl diphosphate <=> Prephytoene diphosphate. 2 Geranylgeranyl diphosphate <=> Diphosphate + Prephytoene diphosphate (R02065, EC 2.5.1.32). Catalysed by 15-cis-phytoene synthase: BO218_04270.
- Prephytoene diphosphate <=> 15-cis-Phytoene. Prephytoene diphosphate <=> Diphosphate + 15-cis-Phytoene (R04218, EC 2.5.1.32). Catalysed by 15-cis-phytoene synthase: BO218_04270.
- Chorismate <=> 2-Amino-2-deoxyisochorismate. 2-Amino-2-deoxyisochorismate + L-Glutamate <=> Chorismate + L-Glutamine (R08956, EC 2.6.1.86). Catalysed by 2-amino-4-deoxychorismate synthase: BO218_15790.
- Dolichyl phosphate D-mannose + [Protein]-L-serine <=> (Man)1 (Ser/Thr)1. Dolichyl phosphate D-mannose + [Protein]-L-serine <=> Dolichyl phosphate + G13027 (R07620, EC 2.4.1.109). Catalysed by dolichyl-phosphate-mannose-protein mannosyltransferase: BO218_01610.
- 5-Aminopentanoate <=> 5-Oxopentanoate. 5-Aminopentanoate + 2-Oxoglutarate <=> 5-Oxopentanoate + L-Glutamate (R02274, EC 2.6.1.48). Catalysed by 4-aminobutyrate aminotransferase / (S)-3-amino-2-methylpropionate transaminase / 5-aminovalerate transaminase: BO218_06805.
- 5-Oxopentanoate <=> Glutarate. 5-Oxopentanoate + NAD+ + H2O <=> Glutarate + NADH + H+ (R02401, EC 1.2.1.20). Catalysed by succinate-semialdehyde dehydrogenase / glutarate-semialdehyde dehydrogenase: BO218_06775, BO218_06780.
- Glutaryl-CoA <=> Crotonoyl-CoA. Glutaryl-CoA + Electron-transferring flavoprotein <=> Crotonoyl-CoA + Reduced electron-transferring flavoprotein + CO2 (R02488, EC 1.3.8.6). Catalysed by glutaryl-CoA dehydrogenase: BO218_14345.
- D-Glycerate <=> 2-Phospho-D-glycerate. D-Glycerate + ATP <=> 2-Phospho-D-glycerate + ADP (R08572, EC 2.7.1.165). Catalysed by glycerate 2-kinase: BO218_07990.
- 2-Phosphoglycolate <=> Glycolate. 2-Phosphoglycolate + H2O <=> Glycolate + Orthophosphate (R01334, EC 3.1.3.18). Catalysed by phosphoglycolate phosphatase: BO218_10810.
- Glycolate + Oxygen <=> Glyoxylate + Hydrogen peroxide (R00475, EC 1.1.3.15). Catalysed by glycolate dehydrogenase FAD-linked subunit: BO218_14555.
- Malonyl-[acp] methyl ester <=> 3-Ketoglutaryl-[acp] methyl ester. Malonyl-[acp] methyl ester + Malonyl-[acyl-carrier protein] <=> 3-Ketoglutaryl-[acp] methyl ester + CO2 + Acyl-carrier protein (R10115, EC 2.3.1.179). Catalysed by 3-oxoacyl-[acyl-carrier-protein] synthase II: BO218_04775, BO218_05575.
- 3-Ketoglutaryl-[acp] methyl ester <=> 3-Hydroxyglutaryl-[acp] methyl ester. 3-Ketoglutaryl-[acp] methyl ester + NADPH + H+ <=> 3-Hydroxyglutaryl-[acp] methyl ester + NADP+ (R10116, EC 1.1.1.100). Catalysed by 3-oxoacyl-[acyl-carrier protein] reductase: BO218_04890, BO218_11290, BO218_11490, BO218_12370.
- Glutaryl-[acp] methyl ester <=> 3-Ketopimeloyl-[acp] methyl ester. Glutaryl-[acp] methyl ester + Malonyl-[acyl-carrier protein] <=> 3-Ketopimeloyl-[acp] methyl ester + CO2 + Acyl-carrier protein (R10119, EC 2.3.1.179). Catalysed by 3-oxoacyl-[acyl-carrier-protein] synthase II: BO218_04775, BO218_05575.
- 3-Ketopimeloyl-[acp] methyl ester <=> 3-Hydroxypimeloyl-[acp] methyl ester. 3-Ketopimeloyl-[acp] methyl ester + NADPH + H+ <=> 3-Hydroxypimeloyl-[acp] methyl ester + NADP+ (R10120, EC 1.1.1.100). Catalysed by 3-oxoacyl-[acyl-carrier protein] reductase: BO218_04890, BO218_11290, BO218_11490, BO218_12370.
- 2-Methoxy-6-all-trans-polyprenyl-1,4-benzoquinol <=> 5-Methoxy-2-methyl-3-(all-trans-polyprenyl)benzene-1,4-diol. S-Adenosyl-L-methionine + 2-Methoxy-6-all-trans-polyprenyl-1,4-benzoquinol <=> S-Adenosyl-L-homocysteine + 5-Methoxy-2-methyl-3-(all-trans-polyprenyl)benzene-1,4-diol (R09737, EC 2.1.1.201). Catalysed by demethylmenaquinone methyltransferase / 2-methoxy-6-polyprenyl-1,4-benzoquinol methylase: BO218_07070.
- UDP-glucose <=> UDP-glucuronate. UDP-glucose + H2O + 2 NAD+ <=> UDP-glucuronate + 2 NADH + 2 H+ (R00286, EC 1.1.1.22). Catalysed by UDPglucose 6-dehydrogenase: BO218_13435.
- Xylitol <=> D-Xylulose. Xylitol + NAD+ <=> D-Xylulose + NADH + H+ (R01896, EC 1.1.1.14). Catalysed by L-iditol 2-dehydrogenase: BO218_01125.
- D-Xylulose <=> D-Xylulose 5-phosphate. ATP + D-Xylulose <=> ADP + D-Xylulose 5-phosphate (R01639, EC 2.7.1.17). Catalysed by xylulokinase: BO218_11560, BO218_12690.
- trans-Cinnamate <=> cis-3-(3-Carboxyethenyl)-3,5-cyclohexadiene-1,2-diol. trans-Cinnamate + Oxygen + NADH + H+ <=> cis-3-(3-Carboxyethenyl)-3,5-cyclohexadiene-1,2-diol + NAD+ (R06783, EC 1.14.12.19). Catalysed by 3-phenylpropionate/trans-cinnamate dioxygenase ferredoxin component: BO218_04960.
- 4-Methylbenzyl alcohol <=> p-Tolualdehyde. 4-Methylbenzyl alcohol + NAD+ <=> p-Tolualdehyde + NADH + H+ (R05282, EC 1.1.1.90). Catalysed by aryl-alcohol dehydrogenase: BO218_15825.
- 2-Methylbenzyl alcohol <=> 2-Methylbenzaldehyde. 2-Methylbenzyl alcohol + NAD+ <=> 2-Methylbenzaldehyde + NADH + H+ (R05348, EC 1.1.1.90). Catalysed by aryl-alcohol dehydrogenase: BO218_15825.
- 3-Methylbenzyl alcohol <=> 3-Methylbenzaldehyde. 3-Methylbenzyl alcohol + NAD+ <=> 3-Methylbenzaldehyde + NADH + H+ (R05347, EC 1.1.1.90). Catalysed by aryl-alcohol dehydrogenase: BO218_15825.
- 2-(1,2-Epoxy-1,2-dihydrophenyl)acetyl-CoA <=> 2-Oxepin-2(3H)-ylideneacetyl-CoA (R09837, EC 5.3.3.18). Catalysed by 2-(1,2-epoxy-1,2-dihydrophenyl)acetyl-CoA isomerase: BO218_08760.
- 3-Oxo-5,6-dehydrosuberyl-CoA <=> 5-Carboxy-2-pentenoyl-CoA. 3-Oxo-5,6-dehydrosuberyl-CoA + CoA <=> 5-Carboxy-2-pentenoyl-CoA + Acetyl-CoA (R09839, EC 2.3.1.223). Catalysed by 2-(1,2-epoxy-1,2-dihydrophenyl)acetyl-CoA isomerase: BO218_08760.
- 5-Carboxy-2-pentenoyl-CoA <=> (3S)-3-Hydroxyadipyl-CoA. 5-Carboxy-2-pentenoyl-CoA + H2O <=> (3S)-3-Hydroxyadipyl-CoA (R06942, EC 4.2.1.17). Catalysed by enoyl-CoA hydratase: BO218_08595.
- (3S)-3-Hydroxyadipyl-CoA <=> 3-Oxoadipyl-CoA. (3S)-3-Hydroxyadipyl-CoA + NAD+ <=> 3-Oxoadipyl-CoA + NADH + H+ (R06941, EC 1.1.1.157). Catalysed by 3-hydroxybutyryl-CoA dehydrogenase: BO218_09900.
- 3-Oxoadipyl-CoA <=> Succinyl-CoA. Succinyl-CoA + Acetyl-CoA <=> CoA + 3-Oxoadipyl-CoA (R00829, EC 2.3.1.16). Catalysed by acetyl-CoA acyltransferase: BO218_04540.
- L-Leucine <=> 4-Methyl-2-oxopentanoate. L-Leucine + 2-Oxoglutarate <=> 4-Methyl-2-oxopentanoate + L-Glutamate (R01090, EC 2.6.1.42). Catalysed by branched-chain amino acid aminotransferase: BO218_03885.
- 4-Methyl-2-oxopentanoate + Thiamin diphosphate <=> 3-Methyl-1-hydroxybutyl-ThPP + CO2 (R07601, EC 1.2.4.4). Catalysed by 2-oxoisovalerate dehydrogenase E1 component subunit alpha: BO218_11870; 2-oxoisovalerate dehydrogenase E1 component subunit beta: BO218_11875.
- 3-Methyl-1-hydroxybutyl-ThPP + Enzyme N6-(lipoyl)lysine <=> [Dihydrolipoyllysine-residue (2-methylpropanoyl)transferase] S-(3-methylbutanoyl)dihydrolipoyllysine + Thiamin diphosphate (R07602, EC 1.2.4.4). Catalysed by 2-oxoisovalerate dehydrogenase E1 component subunit alpha: BO218_11870; 2-oxoisovalerate dehydrogenase E1 component subunit beta: BO218_11875.
- [Dihydrolipoyllysine-residue (2-methylpropanoyl)transferase] S-(3-methylbutanoyl)dihydrolipoyllysine <=> 3-Methylbutanoyl-CoA + Enzyme N6-(dihydrolipoyl)lysine. 3-Methylbutanoyl-CoA + Enzyme N6-(dihydrolipoyl)lysine <=> CoA + [Dihydrolipoyllysine-residue (2-methylpropanoyl)transferase] S-(3-methylbutanoyl)dihydrolipoyllysine (R04097, EC 2.3.1.168). Catalysed by 2-oxoisovalerate dehydrogenase E2 component (dihydrolipoyl transacylase): BO218_11880.
- Oxaloacetate <=> L-Aspartate. L-Aspartate + 2-Oxoglutarate <=> Oxaloacetate + L-Glutamate (R00355, EC 2.6.1.1). Catalysed by aspartate aminotransferase: BO218_06855.
- Pyruvate <=> L-Alanine. L-Alanine + 2-Oxoglutarate <=> Pyruvate + L-Glutamate (R00258, EC 2.6.1.2). Catalysed by alanine-synthesizing transaminase: BO218_15190.
- (6Z,9Z,12Z,15Z,18Z,21Z)-Tetracosahexaenoyl-CoA => (2E,6Z,9Z,12Z,15Z,18Z,21Z)-Tetracosaheptaenoyl-CoA. (6Z,9Z,12Z,15Z,18Z,21Z)-Tetracosahexaenoyl-CoA + Oxygen <=> (2E,6Z,9Z,12Z,15Z,18Z,21Z)-Tetracosaheptaenoyl-CoA + Hydrogen peroxide (R07934, EC 1.3.3.6). Catalysed by acyl-CoA oxidase: BO218_09670.
- (6Z,9Z,12Z,15Z,18Z)-Tetracosapentaenoyl-CoA => (2E,6Z,9Z,12Z,15Z,18Z)-Tetracosahexaenoyl-CoA. (6Z,9Z,12Z,15Z,18Z)-Tetracosapentaenoyl-CoA + Oxygen <=> (2E,6Z,9Z,12Z,15Z,18Z)-Tetracosahexaenoyl-CoA + Hydrogen peroxide (R07950, EC 1.3.3.6). Catalysed by acyl-CoA oxidase: BO218_09670.
- Anthraniloyl-CoA <=> 2-Methylquinolin-4-ol. Anthraniloyl-CoA + 2 Malonyl-CoA <=> 2-Methylquinolin-4-ol + 3 CO2 + 3 CoA (R12049, EC 2.3.1.-). Catalysed by acyl carrier protein: BO218_04770, BO218_05580.
- Indoleglycerol phosphate <=> Indole. Indoleglycerol phosphate <=> Indole + D-Glyceraldehyde 3-phosphate (R02340, EC 4.2.1.20). Catalysed by tryptophan synthase alpha chain: BO218_02580; tryptophan synthase beta chain: BO218_02575.
- Acetate <=> Acetyl-CoA. ATP + Acetate + CoA <=> AMP + Diphosphate + Acetyl-CoA (R00235, EC 6.2.1.1). Catalysed by acetyl-CoA synthetase: BO218_00115, BO218_06260, BO218_16070.
- 2-Oxo-3-hydroxy-4-phosphobutanoate <=> O-Phospho-4-hydroxy-L-threonine. O-Phospho-4-hydroxy-L-threonine + 2-Oxoglutarate <=> 2-Oxo-3-hydroxy-4-phosphobutanoate + L-Glutamate (R05085, EC 2.6.1.52). Catalysed by phosphoserine aminotransferase: BO218_00890.
- Pyridoxine phosphate <=> Pyridoxal phosphate. Pyridoxine phosphate + Oxygen <=> Hydrogen peroxide + Pyridoxal phosphate (R00278, EC 1.4.3.5). Catalysed by pyridoxamine 5'-phosphate oxidase: BO218_12340.
- Thiamin monophosphate <=> Thiamine. Thiamin monophosphate + H2O <=> Thiamine + Orthophosphate (R02135, EC 3.1.3.1, 3.1.3.100). Catalysed by alkaline phosphatase: BO218_14335; ribosome biogenesis GTPase / thiamine phosphate phosphatase: BO218_15240.
- 2-trans,6-trans-Farnesal <=> Farnesoic acid. 2-trans,6-trans-Farnesal + NAD+ + H2O <=> Farnesoic acid + NADH + H+ (R08146, EC 1.2.1.3). Catalysed by aldehyde dehydrogenase (NAD+): BO218_05555.
- Maleamate <=> Maleic acid. Maleic acid + Ammonia <=> Maleamate + H2O (R03540, EC 3.5.1.107). Catalysed by maleamate amidohydrolase: BO218_11365.
- L-Threonine <=> 2-Oxobutanoate. L-Threonine <=> 2-Oxobutanoate + Ammonia (R00996, EC 4.3.1.19). Catalysed by threonine dehydratase: BO218_01980.
- (Gal)1 (GlcNAc)2 (S)1 <=> (Gal)1 (GlcNAc)1 (S)1. G13074 + H2O <=> G01391 + N-Acetyl-D-glucosamine (R07809, EC 3.2.1.52). Catalysed by hexosaminidase: BO218_14570.
- (Gal)1 (GlcNAc)2 (S)2 <=> (Gal)1 (GlcNAc)1 (S)1. G13073 + H2O <=> G01391 + N-Acetyl-D-glucosamine 6-sulfate (R07810, EC 3.2.1.52). Catalysed by hexosaminidase: BO218_14570.
- Ammonia <=> L-Glutamine. ATP + L-Glutamate + Ammonia <=> ADP + Orthophosphate + L-Glutamine (R00253, EC 6.3.1.2). Catalysed by glutamine synthetase: BO218_04680, BO218_04710.
- Very-long-chain acyl-CoA <=> Very-long-chain alpha-carboxyacyl-CoA. ATP + Very-long-chain acyl-CoA + HCO3- <=> ADP + Orthophosphate + Very-long-chain alpha-carboxyacyl-CoA (R13256, EC 6.4.1.-). Catalysed by acetyl-CoA/propionyl-CoA/long-chain acyl-CoA carboxylase, biotin carboxylase, biotin carboxyl carrier protein: BO218_14890; propionyl-CoA/long-chain acyl-CoA carboxylase carboxyl transferase subunit: BO218_14925.
- (2R)-O-Phospho-3-sulfolactate <=> (2R)-3-Sulfolactate. (2R)-O-Phospho-3-sulfolactate + H2O <=> (2R)-3-Sulfolactate + Orthophosphate (R05789, EC 3.1.3.71). Catalysed by 2-phosphosulfolactate phosphatase: BO218_12940.
- (2R)-3-Sulfolactate <=> 3-Sulfopyruvate. (2R)-3-Sulfolactate + NAD+ <=> 3-Sulfopyruvate + NADH + H+ (R07136, EC 1.1.1.37). Catalysed by malate dehydrogenase: BO218_09540.
